# Cardiolipin Biosynthesis CL(i-16:0/a-17:0/i-19:0/20:0) (PW375113)

Organism: Homo sapiens
Category: Metabolic

## Summary
Cardiolipin (CL) is an important component of the inner mitochondrial membrane where it constitutes about 20% of the total lipid composition. It is essential for the optimal function of numerous enzymes that are involved in mitochondrial energy metabolism (Wikipedia). Cardiolipin biosynthesis occurs mainly in the mitochondria, but there also exists an alternative synthesis route for CDP-diacylglycerol that takes place in the endoplasmic reticulum. This second route may supplement this pathway. All membrane-localized enzymes are coloured dark green in the image. First, dihydroxyacetone phosphate (or glycerone phosphate) from glycolysis is used by the cytosolic enzyme glycerol-3-phosphate dehydrogenase [NAD(+)] to synthesize sn-glycerol 3-phosphate. Second, the mitochondrial outer membrane enzyme glycerol-3-phosphate acyltransferase esterifies an acyl-group to the sn-1 position of sn-glycerol 3-phosphate to form 1-acyl-sn-glycerol 3-phosphate (lysophosphatidic acid or LPA). Third, the enzyme 1-acyl-sn-glycerol-3-phosphate acyltransferase converts LPA into phosphatidic acid (PA or 1,2-diacyl-sn-glycerol 3-phosphate) by esterifying an acyl-group to the sn-2 position of the glycerol backbone. PA is then transferred to the inner mitochondrial membrane to continue cardiolipin synthesis. Fourth, magnesium-dependent phosphatidate cytidylyltransferase catalyzes the conversion of PA into CDP-diacylglycerol. Fifth, CDP-diacylglycerol--glycerol-3-phosphate 3-phosphatidyltransferase synthesizes phosphatidylglycerophosphate (PGP). Sixth, phosphatidylglycerophosphatase and protein-tyrosine phosphatase dephosphorylates PGP to form phosphatidylglycerol (PG). Last, cardiolipin synthase catalyzes the synthesis of cardiolipin by transferring a phosphatidyl group from a second CDP-diacylglycerol to PG. It requires a divalent metal cation cofactor.

## Proteins
Glycerol-3-phosphate dehydrogenase [NAD(+)], cytoplasmic (GPD1, P21695); 1-Acyl-sn-glycerol-3-phosphate acyltransferase epsilon (AGPAT5, Q9NUQ2); Phosphatidate cytidylyltransferase 2 (CDS2, O95674); CDP-diacylglycerol--glycerol-3-phosphate 3-phosphatidyltransferase, mitochondrial (PGS1, Q32NB8); Phosphatidylglycerophosphatase and protein-tyrosine phosphatase 1 (PTPMT1, Q8WUK0); Cardiolipin synthase (CRLS1, Q9UJA2); Glycerol-3-phosphate acyltransferase

## Genes in the diagram
GPAM

## Metabolites
Anteisoheptadecanoyl-CoA; CDP-DG(i-16:0/a-17:0); Coenzyme A; Cytidine monophosphate; Cytidine triphosphate; Dihydroxyacetone phosphate; Glycerol 3-phosphate; Hydrogen Ion; Isohexadecanoyl-CoA; NAD; NADH; PG(16:0/16:0); Phosphate; Pyrophosphate; Water

## Reactions among these elements
1. Dihydroxyacetone phosphate + NADH => Glycerol 3-phosphate + NAD; enzyme: Glycerol-3-phosphate dehydrogenase [NAD(+)], cytoplasmic (GPD1)

## References
PMID 16678169, PMID 21173190, PMID 22409430, PMID 16460752